# Nucleotide metabolism - Paracoccus jeotgali
KEGG pathway paru01232
Organism: Paracoccus jeotgali (Prokaryotes > Bacteria > Alphaproteobacteria > Paracoccus)
Derived from the reference map by orthology, which does not show that the pathway is active here.
Class: Pathway map

## Deoxyribonucleotide biosynthesis, ADP/GDP/CDP/UDP => dATP/dGTP/dCTP/dUTP (module M00053, complete in this genome)
Step 1: ADP => dADP. dADP + Thioredoxin disulfide + H2O <=> Thioredoxin + ADP (R02017, EC 1.17.4.1). Catalysed by ribonucleoside-diphosphate reductase alpha chain: CYR75_13790; ribonucleoside-diphosphate reductase beta chain: nrdF (CYR75_13785).
Step 2: dADP <=> dATP. ATP + dADP <=> ADP + dATP (R01137, EC 2.7.4.6). Catalysed by nucleoside-diphosphate kinase: CYR75_02550.
Step 3: New starting compound: GDP => dGDP. dGDP + Thioredoxin disulfide + H2O <=> GDP + Thioredoxin (R02019, EC 1.17.4.1). Catalysed by ribonucleoside-diphosphate reductase alpha chain: CYR75_13790; ribonucleoside-diphosphate reductase beta chain: nrdF.
Step 4: dGDP <=> dGTP. ATP + dGDP <=> ADP + dGTP (R01857, EC 2.7.4.6). Catalysed by nucleoside-diphosphate kinase: CYR75_02550.
Step 5: New starting compound: CDP => dCDP. dCDP + Thioredoxin disulfide + H2O <=> Thioredoxin + CDP (R02024, EC 1.17.4.1). Catalysed by ribonucleoside-diphosphate reductase alpha chain: CYR75_13790; ribonucleoside-diphosphate reductase beta chain: nrdF.
Step 6: dCDP <=> dCTP. ATP + dCDP <=> ADP + dCTP (R02326, EC 2.7.4.6). Catalysed by nucleoside-diphosphate kinase: CYR75_02550.
Step 7: New starting compound: UDP <=> dUDP. dUDP + Thioredoxin disulfide + H2O <=> Thioredoxin + UDP (R02018, EC 1.17.4.1). Catalysed by ribonucleoside-diphosphate reductase alpha chain: CYR75_13790; ribonucleoside-diphosphate reductase beta chain: nrdF.
Step 8: dUDP <=> dUTP. ATP + dUDP <=> ADP + dUTP (R02331, EC 2.7.4.6). Catalysed by nucleoside-diphosphate kinase: CYR75_02550.

## Pyrimidine deoxyribonucleotide biosynthesis, UDP => dTTP (module M00938, complete in this genome)
Step 1: UDP <=> dUDP. Reaction R02018 (CYR75_13790, nrdF), as in step 7 of module M00053.
Step 2: dUDP <=> dUTP. Reaction R02331 (CYR75_02550), as in step 8 of module M00053.
Step 3: dUTP => dUMP. dUTP + H2O <=> dUMP + Diphosphate (R02100, EC 3.6.1.23). Catalysed by dUTP diphosphatase: CYR75_02715.
Step 4: dUMP => dTMP. dUMP + 5,10-Methylenetetrahydrofolate <=> Dihydrofolate + dTMP (R02101, EC 2.1.1.45). Catalysed by thymidylate synthase: CYR75_02650.
Step 5: dTMP => dTDP. ATP + dTMP <=> ADP + dTDP (R02094, EC 2.7.4.9). Catalysed by dTMP kinase: tmk (CYR75_09355).
Step 6: dTDP <=> dTTP. ATP + dTDP <=> ADP + dTTP (R02093, EC 2.7.4.6). Catalysed by nucleoside-diphosphate kinase: CYR75_02550.

## Guanine ribonucleotide biosynthesis, IMP => GDP,GTP (module M00050, complete in this genome)
Step 1: IMP => Xanthosine 5'-phosphate. IMP + NAD+ + H2O <=> Xanthosine 5'-phosphate + NADH + H+ (R01130, EC 1.1.1.205). Catalysed by IMP dehydrogenase: CYR75_08905.
Step 2: Xanthosine 5'-phosphate => GMP. ATP + Xanthosine 5'-phosphate + Ammonia <=> AMP + Diphosphate + GMP (R01230, EC 6.3.5.2). Catalysed by GMP synthase (glutamine-hydrolysing): guaA (CYR75_02775). Alternatively: ATP + Xanthosine 5'-phosphate + L-Glutamine + H2O <=> AMP + Diphosphate + GMP + L-Glutamate (R01231, EC 6.3.5.2). Catalysed by GMP synthase (glutamine-hydrolysing): guaA.
Step 3: GMP <=> GDP. ATP + GMP <=> ADP + GDP (R00332, EC 2.7.4.8). Catalysed by guanylate kinase: CYR75_07380.
Step 4: GDP <=> GTP. ATP + GDP <=> ADP + GTP (R00330, EC 2.7.4.6). Catalysed by nucleoside-diphosphate kinase: CYR75_02550.

## Pyrimidine ribonucleotide biosynthesis, UMP => UDP/UTP,CDP/CTP (module M00052, complete in this genome)
Step 1: UMP <=> UDP. ATP + UMP <=> ADP + UDP (R00158, EC 2.7.4.22). Catalysed by uridylate kinase: CYR75_07290.
Step 2: UDP <=> UTP. ATP + UDP <=> ADP + UTP (R00156, EC 2.7.4.6). Catalysed by nucleoside-diphosphate kinase: CYR75_02550.
Step 3: UTP => CTP. ATP + UTP + Ammonia <=> ADP + Orthophosphate + CTP (R00571, EC 6.3.4.2). Catalysed by CTP synthase: CYR75_09860. Alternatively: ATP + UTP + L-Glutamine + H2O <=> ADP + Orthophosphate + CTP + L-Glutamate (R00573, EC 6.3.4.2). Catalysed by CTP synthase: CYR75_09860.
Step 4: CTP <=> CDP. ATP + CDP <=> ADP + CTP (R00570, EC 2.7.4.6). Catalysed by nucleoside-diphosphate kinase: CYR75_02550.

## Adenine ribonucleotide degradation, AMP => Urate (module M00958, complete in this genome)
Step 1: AMP => IMP. Reaction R00181. No gene is listed for this step.
Step 2: IMP => Inosine. IMP + H2O <=> Inosine + Orthophosphate (R01126, EC 3.1.3.5). Catalysed by 5'/3'-nucleotidase: CYR75_03235; 5'-nucleotidase / UDP-sugar diphosphatase: CYR75_05370.
Step 3: From the substrate of step 1: AMP => Adenosine. AMP + H2O <=> Adenosine + Orthophosphate (R00183, EC 3.1.3.5). Catalysed by 5'/3'-nucleotidase: CYR75_03235; 5'-nucleotidase / UDP-sugar diphosphatase: CYR75_05370.
Step 4: Adenosine => Inosine. Adenosine + H2O <=> Inosine + Ammonia (R01560, EC 3.5.4.4). Catalysed by adenosine deaminase: CYR75_05030; purine-nucleoside/S-methyl-5'-thioadenosine phosphorylase / adenosine deaminase: CYR75_04810.
Step 5: Inosine <=> Hypoxanthine. Inosine + Orthophosphate <=> Hypoxanthine + alpha-D-Ribose 1-phosphate (R01863, EC 2.4.2.1). Catalysed by purine-nucleoside phosphorylase: CYR75_09665; purine-nucleoside/S-methyl-5'-thioadenosine phosphorylase / adenosine deaminase: CYR75_04810.
Step 6: Hypoxanthine => Xanthine. Hypoxanthine + NAD+ + H2O <=> Xanthine + NADH + H+ (R01768, EC 1.17.1.4). Catalysed by xanthine dehydrogenase YagR molybdenum-binding subunit: CYR75_12840; xanthine dehydrogenase YagS FAD-binding subunit: CYR75_12835; xanthine dehydrogenase small subunit: xdhA (CYR75_05555); xanthine dehydrogenase large subunit: xdhB (CYR75_05550); xanthine dehydrogenase YagT iron-sulfur-binding subunit: CYR75_12830.
Step 7: Xanthine => Urate. Xanthine + NAD+ + H2O <=> Urate + NADH + H+ (R02103, EC 1.17.1.4). Catalysed by xanthine dehydrogenase YagR molybdenum-binding subunit: CYR75_12840; xanthine dehydrogenase YagS FAD-binding subunit: CYR75_12835; xanthine dehydrogenase small subunit: xdhA; xanthine dehydrogenase large subunit: xdhB; xanthine dehydrogenase YagT iron-sulfur-binding subunit: CYR75_12830.

## Adenine ribonucleotide biosynthesis, IMP => ADP,ATP (module M00049, complete in this genome)
Step 1: IMP => N6-(1,2-Dicarboxyethyl)-AMP. GTP + IMP + L-Aspartate <=> GDP + Orthophosphate + N6-(1,2-Dicarboxyethyl)-AMP (R01135, EC 6.3.4.4). Catalysed by adenylosuccinate synthase: CYR75_07875.
Step 2: N6-(1,2-Dicarboxyethyl)-AMP => AMP. N6-(1,2-Dicarboxyethyl)-AMP <=> Fumarate + AMP (R01083, EC 4.3.2.2). Catalysed by adenylosuccinate lyase: CYR75_08970.
Step 3: AMP <=> ADP. ATP + AMP <=> 2 ADP (R00127, EC 2.7.4.3). Catalysed by adenylate kinase: CYR75_08075.
Step 4: ADP <=> ATP. ATP + NDP <=> ADP + Nucleoside triphosphate (R00331, EC 2.7.4.6). Catalysed by nucleoside-diphosphate kinase: CYR75_02550.

## Guanine ribonucleotide degradation, GMP => Urate (module M00959, complete in this genome)
Step 1: GMP => Guanosine. GMP + H2O <=> Guanosine + Orthophosphate (R01227, EC 3.1.3.5). Catalysed by 5'/3'-nucleotidase: CYR75_03235; 5'-nucleotidase / UDP-sugar diphosphatase: CYR75_05370.
Step 2: Guanosine <=> Guanine. Guanosine + Orthophosphate <=> Guanine + alpha-D-Ribose 1-phosphate (R02147, EC 2.4.2.1). Catalysed by purine-nucleoside phosphorylase: CYR75_09665; purine-nucleoside/S-methyl-5'-thioadenosine phosphorylase / adenosine deaminase: CYR75_04810.
Step 3: Guanine => Xanthine. Guanine + H2O <=> Xanthine + Ammonia (R01676, EC 3.5.4.3). Catalysed by guanine deaminase: guaD (CYR75_05540).
Step 4: Xanthine => Urate. Reaction R02103 (CYR75_12840, CYR75_12835, xdhA, xdhB, CYR75_12830), as in step 7 of module M00958.

## Further reactions
AMP => Adenine. AMP + H2O <=> Adenine + D-Ribose 5-phosphate (R00182, EC 3.2.2.4). Catalysed by AMP nucleosidase: CYR75_12015.
Adenine <=> AMP. AMP + Diphosphate <=> Adenine + 5-Phospho-alpha-D-ribose 1-diphosphate (R00190, EC 2.4.2.7). Catalysed by adenine phosphoribosyltransferase: CYR75_01775.
Adenine => Hypoxanthine. Adenine + H2O <=> Hypoxanthine + Ammonia (R01244, EC 3.5.4.2). Catalysed by adenine deaminase: ade (CYR75_03665).
dGTP => Deoxyguanosine. dGTP + H2O <=> Deoxyguanosine + Triphosphate (R01856, EC 3.1.5.1). Catalysed by dGTPase: CYR75_07625.
dGMP => Deoxyguanosine. dGMP + H2O <=> Deoxyguanosine + Orthophosphate (R01968, EC 3.1.3.5, 3.1.3.89). Catalysed by 5'/3'-nucleotidase: CYR75_03235; 5'-nucleotidase: CYR75_13615; 5'-nucleotidase / UDP-sugar diphosphatase: CYR75_05370.
Deoxyguanosine <=> Guanine. Deoxyguanosine + Orthophosphate <=> Guanine + 2-Deoxy-D-ribose 1-phosphate (R01969, EC 2.4.2.1). Catalysed by purine-nucleoside phosphorylase: CYR75_09665.
Guanine => GMP. GMP + Diphosphate <=> Guanine + 5-Phospho-alpha-D-ribose 1-diphosphate (R01229, EC 2.4.2.22). Catalysed by xanthine phosphoribosyltransferase: CYR75_07105.
dGMP <=> dGDP. ATP + dGMP <=> ADP + dGDP (R02090, EC 2.7.4.8). Catalysed by guanylate kinase: CYR75_07380.
Uracil => UMP. UMP + Diphosphate <=> Uracil + 5-Phospho-alpha-D-ribose 1-diphosphate (R00966, EC 2.4.2.9). Catalysed by uracil phosphoribosyltransferase: CYR75_05035.
UMP => Uridine. UMP + H2O <=> Uridine + Orthophosphate (R00963, EC 3.1.3.5). Catalysed by 5'/3'-nucleotidase: CYR75_03235; 5'-nucleotidase / UDP-sugar diphosphatase: CYR75_05370.
CMP => Cytidine. CMP + H2O <=> Cytidine + Orthophosphate (R00511, EC 3.1.3.5). Catalysed by 5'/3'-nucleotidase: CYR75_03235; 5'-nucleotidase / UDP-sugar diphosphatase: CYR75_05370.
CMP <=> CDP. ATP + CMP <=> ADP + CDP (R00512, EC 2.7.4.25). Catalysed by CMP/dCMP kinase: CYR75_02370.
Cytidine => Uridine. Cytidine + H2O <=> Uridine + Ammonia (R01878, EC 3.5.4.5). Catalysed by cytidine deaminase: CYR75_05015.
dUMP => dUDP. ATP + dUMP <=> ADP + dUDP (R02098, EC 2.7.4.9). Catalysed by dTMP kinase: tmk.
dUMP => Deoxyuridine. dUMP + H2O <=> Deoxyuridine + Orthophosphate (R02102, EC 3.1.3.5, 3.1.3.89). Catalysed by 5'/3'-nucleotidase: CYR75_03235; 5'-nucleotidase: CYR75_13615; 5'-nucleotidase / UDP-sugar diphosphatase: CYR75_05370.
Deoxyuridine => dUMP. ATP + Deoxyuridine <=> ADP + dUMP (R02099, EC 2.7.1.21). Catalysed by thymidine kinase: CYR75_09345.
dCMP => Deoxycytidine. dCMP + H2O <=> Deoxycytidine + Orthophosphate (R01664, EC 3.1.3.5, 3.1.3.89). Catalysed by 5'/3'-nucleotidase: CYR75_03235; 5'-nucleotidase: CYR75_13615; 5'-nucleotidase / UDP-sugar diphosphatase: CYR75_05370.
dCMP <=> dCDP. ATP + dCMP <=> ADP + dCDP (R01665, EC 2.7.4.25). Catalysed by CMP/dCMP kinase: CYR75_02370.
Deoxycytidine => Deoxyuridine. Deoxycytidine + H2O <=> Deoxyuridine + Ammonia (R02485, EC 3.5.4.5). Catalysed by cytidine deaminase: CYR75_05015.
dCTP => dUTP. dCTP + H2O <=> dUTP + Ammonia (R02325, EC 3.5.4.13). Catalysed by dCTP deaminase: CYR75_07715.
dTMP => Thymidine. dTMP + H2O <=> Thymidine + Orthophosphate (R01569, EC 3.1.3.5, 3.1.3.89). Catalysed by 5'/3'-nucleotidase: CYR75_03235; 5'-nucleotidase: CYR75_13615; 5'-nucleotidase / UDP-sugar diphosphatase: CYR75_05370.
Thymidine => dTMP. ATP + Thymidine <=> ADP + dTMP (R01567, EC 2.7.1.21). Catalysed by thymidine kinase: CYR75_09345.
Thymidine <=> Thymine. Thymidine + Orthophosphate <=> Thymine + 2-Deoxy-D-ribose 1-phosphate (R01570, EC 2.4.2.4). Catalysed by thymidine phosphorylase: CYR75_05020.
dTTP => dTMP. dTTP + H2O <=> dTMP + Diphosphate (R11323, EC 3.6.1.9, 3.6.1.-). Catalysed by nucleoside triphosphate diphosphatase: CYR75_01915; nucleoside triphosphate pyrophosphatase: CYR75_10495.
Adenosine <=> Adenine. Adenosine + Orthophosphate <=> Adenine + alpha-D-Ribose 1-phosphate (R01561, EC 2.4.2.1). Catalysed by purine-nucleoside phosphorylase: CYR75_09665; purine-nucleoside/S-methyl-5'-thioadenosine phosphorylase / adenosine deaminase: CYR75_04810.
Xanthine => Xanthosine 5'-phosphate. Xanthosine 5'-phosphate + Diphosphate <=> Xanthine + 5-Phospho-alpha-D-ribose 1-diphosphate (R02142, EC 2.4.2.22). Catalysed by xanthine phosphoribosyltransferase: CYR75_07105.
Xanthosine 5'-phosphate => Xanthosine. Xanthosine 5'-phosphate + H2O <=> Xanthosine + Orthophosphate (R02719, EC 3.1.3.5). Catalysed by 5'/3'-nucleotidase: CYR75_03235; 5'-nucleotidase / UDP-sugar diphosphatase: CYR75_05370.
Xanthosine <=> Xanthine. Xanthosine + Orthophosphate <=> Xanthine + alpha-D-Ribose 1-phosphate (R02297, EC 2.4.2.1). Catalysed by purine-nucleoside phosphorylase: CYR75_09665.
ATP => AMP. ATP + H2O <=> AMP + Diphosphate (R00087, EC 3.6.1.9). Catalysed by nucleoside triphosphate diphosphatase: CYR75_01915.
ATP => dATP. ATP + Formate <=> dATP + CO2 + H2O (R11634, EC 1.1.98.6). Catalysed by ribonucleoside-triphosphate reductase (formate): CYR75_05650.
GTP => GMP. GTP + H2O <=> GMP + Diphosphate (R00426, EC 3.6.1.9). Catalysed by nucleoside triphosphate diphosphatase: CYR75_01915.
GTP => dGTP. GTP + Formate <=> dGTP + CO2 + H2O (R11633, EC 1.1.98.6). Catalysed by ribonucleoside-triphosphate reductase (formate): CYR75_05650.
UTP => UMP. UTP + H2O <=> UMP + Diphosphate (R00662, EC 3.6.1.9, 3.6.1.-). Catalysed by nucleoside triphosphate diphosphatase: CYR75_01915; nucleoside triphosphate pyrophosphatase: CYR75_10495.
UTP => dUTP. UTP + Formate <=> dUTP + CO2 + H2O (R11635, EC 1.1.98.6). Catalysed by ribonucleoside-triphosphate reductase (formate): CYR75_05650.
CTP => CMP. CTP + H2O <=> CMP + Diphosphate (R00515, EC 3.6.1.9, 3.6.1.-). Catalysed by nucleoside triphosphate diphosphatase: CYR75_01915; nucleoside triphosphate pyrophosphatase: CYR75_10495.
CTP => dCTP. CTP + Formate <=> dCTP + CO2 + H2O (R11636, EC 1.1.98.6). Catalysed by ribonucleoside-triphosphate reductase (formate): CYR75_05650.
XTP => Xanthosine 5'-phosphate. XTP + H2O <=> Xanthosine 5'-phosphate + Diphosphate (R02720, EC 3.6.1.66). Catalysed by XTP/dITP diphosphohydrolase: rdgB (CYR75_12940).
dIDP <=> dITP. ATP + dIDP <=> ADP + dITP (R03530, EC 2.7.4.6). Catalysed by nucleoside-diphosphate kinase: CYR75_02550.
dITP => 2'-Deoxyinosine 5'-phosphate. dITP + H2O <=> 2'-Deoxyinosine 5'-phosphate + Diphosphate (R03531, EC 3.6.1.66). Catalysed by XTP/dITP diphosphohydrolase: rdgB.
2'-Deoxyinosine 5'-phosphate => Deoxyinosine. 2'-Deoxyinosine 5'-phosphate + H2O <=> Deoxyinosine + Orthophosphate (R12958, EC 3.1.3.5, 3.1.3.89). Catalysed by 5'/3'-nucleotidase: CYR75_03235; 5'-nucleotidase: CYR75_13615; 5'-nucleotidase / UDP-sugar diphosphatase: CYR75_05370.
Deoxyinosine <=> Hypoxanthine. Deoxyinosine + Orthophosphate <=> Hypoxanthine + 2-Deoxy-D-ribose 1-phosphate (R02748, EC 2.4.2.1). Catalysed by purine-nucleoside phosphorylase: CYR75_09665.
IDP <=> ITP. ATP + IDP <=> ADP + ITP (R00722, EC 2.7.4.6). Catalysed by nucleoside-diphosphate kinase: CYR75_02550.
dAMP <=> dADP. ATP + dAMP <=> ADP + dADP (R01547, EC 2.7.4.3). Catalysed by adenylate kinase: CYR75_08075.
dAMP => Deoxyadenosine. dAMP + H2O <=> Deoxyadenosine + Orthophosphate (R02088, EC 3.1.3.5, 3.1.3.89). Catalysed by 5'/3'-nucleotidase: CYR75_03235; 5'-nucleotidase: CYR75_13615; 5'-nucleotidase / UDP-sugar diphosphatase: CYR75_05370.
Deoxyadenosine => Deoxyinosine. Deoxyadenosine + H2O <=> Deoxyinosine + Ammonia (R02556, EC 3.5.4.4). Catalysed by adenosine deaminase: CYR75_05030.
Deoxyadenosine <=> Adenine. Deoxyadenosine + Orthophosphate <=> Adenine + 2-Deoxy-D-ribose 1-phosphate (R02557, EC 2.4.2.1). Catalysed by purine-nucleoside phosphorylase: CYR75_09665.

## Modules complete in this genome
Adenine ribonucleotide biosynthesis, IMP => ADP,ATP (M00049)
Guanine ribonucleotide biosynthesis, IMP => GDP,GTP (M00050)
Pyrimidine ribonucleotide biosynthesis, UMP => UDP/UTP,CDP/CTP (M00052)
Deoxyribonucleotide biosynthesis, ADP/GDP/CDP/UDP => dATP/dGTP/dCTP/dUTP (M00053)
Pyrimidine deoxyribonucleotide biosynthesis, UDP => dTTP (M00938)
Guanine ribonucleotide degradation, GMP => Urate (M00959)
Adenine ribonucleotide degradation, AMP => Urate (M00958)
